bin_027 (David-Lee86/min-com-choc): ppGpp biosynthesis
Organism: an organism or community that the file does not name
6 reactions and 6 genes.

1. GDP diphosphokinase
   ATP + GDP => AMP + ppGpp + H+  (cytosol)
   Genes: bin_027_contig46_15387_17504_+

2. Guanosine-3',5'-bis(diphosphate) 3'-pyrophosphohydrolase
   ppGpp + H2O => diphosphate + GDP  (cytosol)
   Genes: bin_027_contig46_15387_17504_+

3. ATP:GTP 3'-pyrophosphotransferase
   ATP + GTP => pppGpp + AMP + H+  (cytosol)
   Genes: bin_027_contig46_15387_17504_+

4. Guanosine 3'-diphosphate 5'-triphosphate 5'-phosphohydrolase
   H2O + pppGpp => H+ + phosphate + ppGpp  (cytosol)
   Genes: (bin_027_contig20_30280_30825_-) or (bin_027_contig20_29301_30080_-) or (bin_027_contig43_6071_6820_+) or (bin_027_contig43_6880_7611_+)

5. guanosine 3'-diphosphate 5'-triphosphate 3'-diphosphatase
   pppGpp + H2O => GTP + diphosphate  (cytosol)
   Genes: bin_027_contig46_15387_17504_+

6. ATP:nucleoside-diphosphate phosphatransferase
   ATP + GDP => ADP + GTP  (cytosol)
   Genes: bin_027_contig43_44777_45232_-

Genes: bin_027_contig20_30280_30825_-, bin_027_contig20_29301_30080_-, bin_027_contig43_6071_6820_+, bin_027_contig43_6880_7611_+, bin_027_contig46_15387_17504_+, bin_027_contig43_44777_45232_-